EMBL GEMs Staphylococcus lentus F1142: Alternate Carbon Metabolism
Organism: Staphylococcus lentus F1142
85 reactions and 67 genes.
The model file names no subsystems; reactions are grouped by the subsystem or pathway that their identifiers have in BiGG, VMH, KEGG or MetaCyc, so a group may be only a fragment of its pathway.

1. 5-dehydro-D-gluconate reductase (5DGLCNR), EC 1.1.1.69
   5-Dehydro-D-gluconate + H+ + Nicotinamide adenine dinucleotide phosphate - reduced <=> D-Gluconate + Nicotinamide adenine dinucleotide phosphate  (cytosol)
   Genes: WP_017000033.1

2. Arabinose-5-phosphate isomerase (A5PISO), EC 5.3.1.13
   D-Ribulose 5-phosphate <=> D-Arabinose 5-phosphate  (cytosol)
   Genes: WP_016999813.1

3. Arbutin 6-phosphate glucohydrolase (AB6PGH), EC 3.2.1.86
   Arbutin 6-phosphate + H2O => D-Glucose 6-phosphate + Hydroquinone  (cytosol)
   Genes: WP_016999541.1 or WP_017000218.1

4. Phosphoglucomutase (PGMT), EC 5.4.2.5
   D-Glucose 1-phosphate <=> D-Glucose 6-phosphate  (cytosol)
   Genes: WP_016998504.1

5. N-acetylmuramate 6-phosphate hydrolase (ACM6PH), EC 4.2.1.126
   N-acetylmuramate 6-phosphate + H2O => N-Acetyl-D-glucosamine 6-phosphate + D-Lactate  (cytosol)
   Genes: WP_017000820.1

6. N-acetylglucosamine-6-phosphate deacetylase (AGDC), EC 3.5.1.25
   N-Acetyl-D-glucosamine 6-phosphate + H2O => Acetate + D-Glucosamine 6-phosphate  (cytosol)
   Genes: WP_016999959.1

7. Glucosamine-6-phosphate deaminase (G6PDA), EC 3.5.99.6
   D-Glucosamine 6-phosphate + H2O => D-Fructose 6-phosphate + Ammonium  (cytosol)
   Genes: nagB or ACNMOQ_RS05115

8. D-fructose 6-phosphate phosphatase (F6PP)
   D-Fructose 6-phosphate + H2O => D-Fructose + Phosphate  (cytosol)
   Genes: WP_016999317.1

9. Hexokinase (D-fructose:ATP) (HEX7), EC 2.7.1.4
   ATP + D-Fructose => ADP + D-Fructose 6-phosphate + H+  (cytosol)
   Genes: ACNMOQ_RS02935

10. Mannitol-1-phosphate 5-dehydrogenase (M1PD), EC 1.1.1.17
   D-Mannitol 1-phosphate + Nicotinamide adenine dinucleotide <=> D-Fructose 6-phosphate + H+ + Nicotinamide adenine dinucleotide - reduced  (cytosol)
   Genes: WP_016999475.1

11. Mannose-6-phosphate isomerase (MAN6PI), EC 5.3.1.8
   D-Mannose 6-phosphate <=> D-Fructose 6-phosphate  (cytosol)
   Genes: WP_016998850.1

12. Xylose isomerase (XYLI2), EC 5.3.1.5
   D-Glucose <=> D-Fructose  (cytosol)
   Genes: WP_017000400.1 or WP_017001112.1

13. N-acetylmannosamine 6-phosphate epimerase (AMANAPEr), EC 5.1.3.9
   N-Acetyl-D-mannosamine 6-phosphate <=> N-Acetyl-D-glucosamine 6-phosphate  (cytosol)
   Genes: WP_016999444.1

14. N-Acetylneuraminate lyase (ACNML), EC 4.1.3.3
   N-Acetylneuraminate => N-Acetyl-D-mannosamine + Pyruvate  (cytosol)

15. N-acetyl-D-mannosamine kinase (AMANK), EC 2.7.1.60
   N-Acetyl-D-mannosamine + ATP => N-Acetyl-D-mannosamine 6-phosphate + ADP + H+  (cytosol)
   Genes: hprK

16. 2-dehydro-3-deoxy-6-phosphogalactonate aldolase (DDPGALA), EC 4.1.2.55
   2-Dehydro-3-deoxy-D-galactonate 6-phosphate <=> Glyceraldehyde 3-phosphate + Pyruvate  (cytosol)

17. Tagatose-bisphosphate aldolase (TGBPA), EC 4.1.2.40
   D-Tagatose 1,6-biphosphate <=> Dihydroxyacetone phosphate + Glyceraldehyde 3-phosphate  (cytosol)
   Genes: lacD

18. Glycerol-3-phosphate dehydrogenase (NADP) (G3PD2), EC 1.1.1.94
   Glycerol 3-phosphate + Nicotinamide adenine dinucleotide phosphate <=> Dihydroxyacetone phosphate + H+ + Nicotinamide adenine dinucleotide phosphate - reduced  (cytosol)
   Genes: ACNMOQ_RS07030

19. Rhamnulose-1-phosphate aldolase (RMPA), EC 4.1.2.19
   L-Rhamnulose 1-phosphate <=> Dihydroxyacetone phosphate + L-Lactaldehyde  (cytosol)
   Genes: WP_016999019.1

20. Lactaldehyde dehydrogenase (LCADi), EC 1.2.1.22
   H2O + L-Lactaldehyde + Nicotinamide adenine dinucleotide => 2 H+ + L-Lactate + Nicotinamide adenine dinucleotide - reduced  (cytosol)
   Genes: WP_016999016.1 or WP_017000678.1 or WP_017001166.1

21. Lacaldehyde reductase (S-propane-1,2-diol forming) (LCARS), EC 1.1.1.77
   H+ + L-Lactaldehyde + Nicotinamide adenine dinucleotide - reduced <=> (S)-Propane-1,2-diol + Nicotinamide adenine dinucleotide  (cytosol)
   Genes: WP_017000032.1

22. Adenosine hydrolase (ADNUC), EC 3.2.2.8
   Adenosine + H2O => Adenine + D-Ribose  (cytosol)
   Genes: ACNMOQ_RS01850

23. Ribokinase (RBK), EC 2.7.1.15
   ATP + D-Ribose => ADP + H+ + Alpha-D-Ribose 5-phosphate  (cytosol)
   Genes: WP_016998858.1 or WP_016999677.1 or WP_016999812.1

24. Phosphopentomutase (PPM), EC 5.4.2, 5.4.2.2, 5.4.2.7
   Alpha-D-Ribose 1-phosphate <=> Alpha-D-Ribose 5-phosphate  (cytosol)
   Genes: WP_016998868.1

25. Ribose 5-phosphate phosphatase (R5PP)
   H2O + Alpha-D-Ribose 5-phosphate => Phosphate + D-Ribose  (cytosol)
   Genes: WP_016999317.1

26. Alcohol dehydrogenase (methanol) (ALCD1), EC 1.1.1.244
   Methanol + Nicotinamide adenine dinucleotide <=> Formaldehyde + H+ + Nicotinamide adenine dinucleotide - reduced  (cytosol)
   Genes: WP_017000032.1 or ACNMOQ_RS02995

27. Alcohol dehydrogenase (butanol) (ALCD4), EC 1.1.1, 1.1.1.-
   Nicotinamide adenine dinucleotide + Butanol <=> Butanal + H+ + Nicotinamide adenine dinucleotide - reduced  (cytosol)
   Genes: WP_017000032.1

28. Aldehyde dehydrogenase (butanal, NAD) (ALDD4)
   Butanal + H2O + Nicotinamide adenine dinucleotide => Butyrate (n-C4:0) + 2 H+ + Nicotinamide adenine dinucleotide - reduced  (cytosol)
   Genes: WP_017000678.1

29. Aldehyde dehydrogenase (propanal, NADP) (ALDD3y)
   H2O + Nicotinamide adenine dinucleotide phosphate + Propanal => 2 H+ + Nicotinamide adenine dinucleotide phosphate - reduced + Propionate (n-C3:0)  (cytosol)
   Genes: WP_017001166.1

30. Propionate kinase (PPAKr), EC 2.7.2.15
   ADP + Propanoyl phosphate <=> ATP + Propionate (n-C3:0)  (cytosol)
   Genes: ACNMOQ_RS05815

31. Allantoate amidohydrolase (ALLTAMH), EC 3.5.3.9
   Allantoate + 2 H+ + 2 H2O => CO2 + 2 Ammonium + (-)-Ureidoglycolate  (cytosol)
   Genes: allC

32. L-fucose isomerase (ARABDI), EC 5.3.1.3
   D Arabinose <=> D-Ribulose  (cytosol)
   Genes: WP_017000466.1

33. L-arabinose isomerase (ARAI), EC 5.3.1.4
   L-Arabinose <=> L-Ribulose  (cytosol)
   Genes: WP_016999331.1

34. L-ribulokinase (L-ribulose) (RBK_L1), EC 2.7.1.16
   ATP + L-Ribulose => ADP + H+ + L-Ribulose 5-phosphate  (cytosol)

35. L-ribulose-phosphate 4-epimerase (RBP4E), EC 5.1.3.4
   L-Ribulose 5-phosphate <=> D-Xylulose 5-phosphate  (cytosol)
   Genes: ACNMOQ_RS12800

36. 6-phospho-beta-glucosidase (BGLA1)
   H2O + 6pgg c => D-Glucose 6-phosphate + D-Glucose  (cytosol)
   Genes: WP_016999541.1 or WP_017000218.1

37. Cytidine hydrolase (CYTDH), EC 3.2.2.8
   Cytidine + H2O => Cytosine + D-Ribose  (cytosol)
   Genes: WP_016998458.1 or ACNMOQ_RS01850 or ACNMOQ_RS10700

38. Deoxyribokinase (DRBK), EC 2.7.1.15
   ATP + Deoxyribose => 2-Deoxy-D-ribose 5-phosphate + ADP + H+  (cytosol)
   Genes: WP_016998858.1 or WP_016999812.1

39. Deoxyribose-phosphate aldolase (DRPA), EC 4.1.2.4
   2-Deoxy-D-ribose 5-phosphate => Acetaldehyde + Glyceraldehyde 3-phosphate  (cytosol)
   Genes: deoC

40. Aldehyde dehydrogenase (acetaldehyde, NAD) (ALDD2x), EC 1.2.1.5
   Acetaldehyde + H2O + Nicotinamide adenine dinucleotide => Acetate + 2 H+ + Nicotinamide adenine dinucleotide - reduced  (cytosol)
   Genes: WP_017000678.1 or WP_017001166.1

41. Aldehyde dehydrogenase (acetaldehyde, NADP) (ALDD2y), EC 1.2.1.5
   Acetaldehyde + H2O + Nicotinamide adenine dinucleotide phosphate => Acetate + 2 H+ + Nicotinamide adenine dinucleotide phosphate - reduced  (cytosol)
   Genes: WP_017001166.1

42. Phosphopentomutase 2 (deoxyribose) (PPM2), EC 5.4.2.7
   2-Deoxy-D-ribose 1-phosphate <=> 2-Deoxy-D-ribose 5-phosphate  (cytosol)
   Genes: WP_016998868.1

43. Beta-fructofuranosidase (FFSD), EC 3.2.1.26
   H2O + Sucrose 6-phosphate => D-Fructose + D-Glucose 6-phosphate  (cytosol)
   Genes: ACNMOQ_RS01565

44. Fructose-1-phosphate kinase (FRUK), EC 2.7.1.56
   ATP + D-Fructose 1-phosphate => ADP + D-Fructose 1,6-bisphosphate + H+  (cytosol)
   Genes: WP_017000424.1 or WP_017000973.1

45. Galactonate dehydratase (GALCTND), EC 4.2.1.6
   D-Galactonate => 2-Dehydro-3-deoxy-D-galactonate + H2O  (cytosol)
   Genes: WP_016999756.1

46. 2-dehydro-3-deoxygalactonokinase (DDGALK), EC 2.7.1.58
   2-Dehydro-3-deoxy-D-galactonate + ATP => 2-Dehydro-3-deoxy-D-galactonate 6-phosphate + ADP + H+  (cytosol)

47. A-galactosidase (melibiose) (GALS3), EC 3.2.1.22
   H2O + Melibiose => D-Galactose + D-Glucose  (cytosol)
   Genes: WP_016998460.1

48. Galactokinase (GALKr), EC 2.7.1.6
   ATP + D-Galactose <=> ADP + Alpha-D-Galactose 1-phosphate + H+  (cytosol)

49. UDPglucose--hexose-1-phosphate uridylyltransferase (UGLT), EC 2.7.7.12
   Alpha-D-Galactose 1-phosphate + UDPglucose <=> D-Glucose 1-phosphate + UDPgalactose  (cytosol)

50. UDPglucose 4-epimerase (UDPG4E), EC 5.1.3.2
   UDPglucose <=> UDPgalactose  (cytosol)
   Genes: WP_016998783.1 or WP_016999241.1 or ACNMOQ_RS13160 or WP_017000303.1

51. Glucuronate isomerase (D-glucuronate) (GUI1), EC 5.3.1.12
   D-Glucuronate <=> D-Fructuronate  (cytosol)

52. Mannonate oxidoreductase (MANAO), EC 1.1.1.57
   D-Mannonate + Nicotinamide adenine dinucleotide <=> D-Fructuronate + H+ + Nicotinamide adenine dinucleotide - reduced  (cytosol)

53. Hydroxypyruvate reductase (NADH) (HPYRRx), EC 1.1.1.81
   H+ + Hydroxypyruvate + Nicotinamide adenine dinucleotide - reduced => (R)-Glycerate + Nicotinamide adenine dinucleotide  (cytosol)
   Genes: ACNMOQ_RS12675 or WP_016999770.1

54. Hydroxypyruvate reductase (NADPH) (HPYRRy), EC 1.1.1.81
   H+ + Hydroxypyruvate + Nicotinamide adenine dinucleotide phosphate - reduced => (R)-Glycerate + Nicotinamide adenine dinucleotide phosphate  (cytosol)
   Genes: WP_016999770.1

55. Ketoinositol reductase (INOSR)
   Myo-Inositol + Nicotinamide adenine dinucleotide phosphate <=> H+ + Nicotinamide adenine dinucleotide phosphate - reduced + 2-Inosose  (cytosol)
   Genes: WP_017000291.1 or WP_017001008.1

56. B-galactosidase (LACZpp), EC 3.2.1.23
   H2O + Lactose => D-Galactose + D-Glucose  (periplasm)

57. Lyxose isomerase (LYXI), EC 5.3.1.-
   L-Lyxose => L-Xylulose  (cytosol)
   Genes: WP_016999020.1

58. L-xylulokinase (XYLK2), EC 2.7.1.53
   ATP + L-Xylulose => ADP + H+ + L-Xylulose 5-phosphate  (cytosol)

59. L-xylulose 5-phosphate 3-epimerase (X5PL3E), EC 5.1.3.22
   L-Xylulose 5-phosphate => L-Ribulose 5-phosphate  (cytosol)
   Genes: ACNMOQ_RS12800

60. Malate decarboxylating oxidoreductase (decarboxylating) (MALDDH), EC 1.1.1.83
   D-Malate + Nicotinamide adenine dinucleotide => CO2 + Nicotinamide adenine dinucleotide - reduced + Pyruvate  (cytosol)
   Genes: WP_016999564.1

61. Maltodextrin glucosidase (maltoheptaose) (MLTG5), EC 3.2.1.20
   H2O + Maltoheptaose => D-Glucose + Maltohexaose  (cytosol)
   Genes: ACNMOQ_RS10265

62. Maltodextrin glucosidase (maltohexaose) (MLTG4), EC 3.2.1.20
   H2O + Maltohexaose => D-Glucose + Maltopentaose  (cytosol)
   Genes: ACNMOQ_RS10265

63. Maltodextrin glucosidase (maltopentaose) (MLTG3), EC 3.2.1.74
   H2O + Maltopentaose => D-Glucose + Maltotetraose  (cytosol)
   Genes: ACNMOQ_RS10265

64. Maltodextrin glucosidase (maltotetraose) (MLTG2)
   H2O + Maltotetraose => D-Glucose + Maltotriose  (cytosol)
   Genes: ACNMOQ_RS10265

65. Maltodextrin glucosidase (maltotriose) (MLTG1), EC 3.2.1.20
   H2O + Maltotriose => D-Glucose + Maltose  (cytosol)
   Genes: ACNMOQ_RS10265

66. D-mannonate hydrolyase (MNNH), EC 4.2.1.8
   D-Mannonate => 2-Dehydro-3-deoxy-D-gluconate + H2O  (cytosol)
   Genes: WP_016999506.1

67. 2-dehydro-3-deoxygluconokinase (DDGLK), EC 2.7.1.45
   2-Dehydro-3-deoxy-D-gluconate + ATP => 2-Dehydro-3-deoxy-D-gluconate 6-phosphate + ADP + H+  (cytosol)
   Genes: ACNMOQ_RS10560

68. 2-oxopent-4-enoate hydratase (OP4ENH), EC 4.2.1.80
   H2O + 2-Oxopent-4-enoate => 4-Hydroxy-2-oxopentanoate  (cytosol)
   Genes: WP_016999462.1

69. Phosphofructokinase (PFK_2), EC 2.7.1.56
   ATP + D-Tagatose 6-phosphate => ADP + H+ + D-Tagatose 1,6-biphosphate  (cytosol)
   Genes: WP_016998944.1

70. Phosphoglycolate phosphatase (PGLYCP), EC 3.1.3.18
   2-Phosphoglycolate + H2O => Glycolate + Phosphate  (cytosol)
   Genes: WP_016999434.1 or WP_016999469.1 or WP_017000851.1

71. Phosphomannomutase (PMANM), EC 5.4.2.8
   D-Mannose 1-phosphate <=> D-Mannose 6-phosphate  (cytosol)
   Genes: WP_017000311.1

72. Mannose 6-phosphate phosphatase (MN6PP)
   H2O + D-Mannose 6-phosphate => D-Mannose + Phosphate  (cytosol)
   Genes: WP_016999317.1 or WP_016999769.1

73. Hexokinase (D-mannose:ATP) (HEX4), EC 2.7.1.7
   ATP + D-Mannose => ADP + H+ + D-Mannose 6-phosphate  (cytosol)

74. Pyruvate synthase (POR3b)
   2-Oxobutanoate + Coenzyme A + Ferredoxin (oxidized form 4:2) <=> CO2 + H+ + Propanoyl-CoA + Ferredoxin (reduced form 4:2)  (cytosol)

75. 4-methyl-2-oxopentaoate dehydrogenase (ferredoxin) (VOR1b)
   4-Methyl-2-oxopentanoate + Coenzyme A + Ferredoxin (oxidized form 4:2) <=> CO2 + H+ + Isovaleryl-CoA + Ferredoxin (reduced form 4:2)  (cytosol)

76. Phosphate acetyltransferase (PTA2), EC 2.3.1.8
   Phosphate + Propanoyl-CoA => Coenzyme A + Propanoyl phosphate  (cytosol)

77. L-rhamnose isomerase (RMI), EC 5.3.1.14
   L-Rhamnose <=> L-Rhamnulose  (cytosol)
   Genes: WP_016999020.1

78. Rhamnulokinase (RMK), EC 2.7.1.5
   ATP + L-Rhamnulose => ADP + H+ + L-Rhamnulose 1-phosphate  (cytosol)
   Genes: WP_016999021.1

79. Sucrose hydrolyzing enzyme (SUCR), EC 3.2.1.48
   H2O + Sucrose => D-Fructose + D-Glucose  (cytosol)
   Genes: ACNMOQ_RS01565 or ACNMOQ_RS10265

80. Trehalose-6-phosphate hydrolase (TRE6PH), EC 3.2.1.93
   H2O + Alpha,alpha'-Trehalose 6-phosphate => D-Glucose 6-phosphate + D-Glucose  (cytosol)
   Genes: WP_017000878.1

81. Uridine hydrolase (URIH), EC 3.2.2.3
   H2O + Uridine => D-Ribose + Uracil  (cytosol)
   Genes: WP_016998458.1 or ACNMOQ_RS01850 or ACNMOQ_RS10700

82. Xylose isomerase (XYLI1), EC 5.3.1.5
   D-Xylose <=> D-Xylulose  (cytosol)
   Genes: WP_017000400.1 or WP_017001112.1

83. Xylulokinase (XYLK), EC 2.7.1.17
   ATP + D-Xylulose => ADP + H+ + D-Xylulose 5-phosphate  (cytosol)
   Genes: WP_017001113.1

84. Glycerol-3-phosphatase (G3PT), EC 3.1.3.21
   Glycerol 3-phosphate + H2O => Glycerol + Phosphate  (cytosol)
   Genes: WP_016999317.1

85. Glycerol kinase (GLYK), EC 2.7.1.30
   ATP + Glycerol => ADP + Glycerol 3-phosphate + H+  (cytosol)
   Genes: glpK